Murein Recycling in an organism or community that the file does not name
Subsystem of L_lactis_fbc_delGLNS (behzadk/ParaGEM), a genome-scale metabolic model of an organism or community that the file does not name. It holds 10 reactions and 4 genes.
The model file names no subsystems; reactions are grouped by the subsystem or pathway that their identifiers have in BiGG, VMH, KEGG or MetaCyc, so a group may be only a fragment of its pathway.

reaction | equation | compartment | EC | gene rule | PMID
Murein L,D-endopeptidase (murein5px3p) (periplasm) | H2O + Two disacharide linked murein units, pentapeptide corsslinked tripeptide (A2pm->A2pm) (middle of chain) => Two linked disacharide pentapeptide and tripeptide murein units (uncrosslinked, middle of chain) | periplasm | - | AAK05149_1 or AAK06071_1 | -
Murein lytic transglycosylase (murein4p3p) (periplasm) | Two linked disacharide tetrapeptide and tripeptide murein units (uncrosslinked, middle of chain) => N-Acetyl-D-glucosamine(anhydrous)N-Acetylmuramyl-tripeptide + N-Acetyl-D-glucosamine(anhydrous)N-Acetylmuramyl-tetrapeptide | periplasm | - | - | -
N-Acetyl-D-glucosamine(anhydrous)N-Acetylmuramyl-tripeptide amidase (periplasm) | N-Acetyl-D-glucosamine(anhydrous)N-Acetylmuramyl-tripeptide + H2O => L-alanine-D-glutamate-meso-2,6-diaminoheptanedioate + N-Acetyl-D-glucosamine(anhydrous)N-Acetylmuramic acid | periplasm | - | - | -
GlcNAc-anhMurNAc tetrapeptide transport in via proton symport (periplasm) | N-Acetyl-D-glucosamine(anhydrous)N-Acetylmuramyl-tetrapeptide [periplasm] + H+ [periplasm] => N-Acetyl-D-glucosamine(anhydrous)N-Acetylmuramyl-tetrapeptide [cytosol] + H+ [cytosol] | several | - | - | -
N-Acetyl-D-glucosamine(anhydrous)N-Acetylmuramyl-tetrapeptide beta -1,4-N-acetylglucosaminidase | N-Acetyl-D-glucosamine(anhydrous)N-Acetylmuramyl-tetrapeptide + H2O => N-Acetyl-D-glucosamine + 1,6-anhydrous-N-Acetylmuramyl-tetrapeptide | cytosol | - | AAK04598_1 | -
N-acetylglucosamine kinase | N-Acetyl-D-glucosamine + ATP => N-Acetyl-D-glucosamine 6-phosphate + ADP + H+ | cytosol | 2.7.1.59 | - | -
Anhydrous-N-Acetylmuramyl-tetrapeptide L,D-carboxypeptidase | 1,6-anhydrous-N-Acetylmuramyl-tetrapeptide + H2O => D-Alanine + 1,6-anhydrous-N-Acetylmuramyl-tripeptide | cytosol | - | AAK05811_1 | -
Anhydrous-N-Acetylmuramyl-tripeptide amidase | 1,6-anhydrous-N-Acetylmuramyl-tripeptide + H2O => L-alanine-D-glutamate-meso-2,6-diaminoheptanedioate + 1,6-anhydrous-N-Acetylmuramate | cytosol | - | - | -
UDP-N-acetylmuramate:L-alanyl-gamma-D-glutamyl-meso-diaminopimelate ligase | L-alanine-D-glutamate-meso-2,6-diaminoheptanedioate + ATP + UDP-N-acetylmuramate => ADP + H+ + Phosphate + UDP-N-acetylmuramoyl-L-alanyl-D-gamma-glutamyl-meso-2,6-diaminopimelate | cytosol | - | - | -
1,6-anhydrous-N-Acetylmuramate kinase | 1,6-anhydrous-N-Acetylmuramate + ATP + H2O => N-acetylmuramate 6-phosphate + ADP + H+ | cytosol | - | - | -